Synthesis and degradation of ketone bodies in Mycobacterium triviale
Subsystem of 1798.4 (emmamglass/ProbioticsAndWomensHealth), a genome-scale metabolic model of Mycobacterium triviale. It holds 5 reactions and 6 genes.
The model file names no subsystems; reactions are grouped by the subsystem or pathway that their identifiers have in BiGG, VMH, KEGG or MetaCyc, so a group may be only a fragment of its pathway.
Identifiers like bgm:CAL15_21115 are KEGG genes, often of other species, which seem to stand in for this genome's matching genes.

- (R)-3-Hydroxybutanoate + NAD <=> Acetoacetate + NADH + H+ in the cytosol. 3-Hydroxybutanoate:Nad+ Oxidoreductase, Glyoxysome (EC 1.1.1.30), encoded by bgm:CAL15_21115.
- H+ + Acetoacetate => Acetone + CO2 in the cytosol. Acetoacetate Carboxy-Lyase (Acetone-Forming) (EC 4.1.1.4), encoded by plp:Ple7327_1006.
- Acetoacetate + Succinyl-CoA <=> Succinate + Acetoacetyl-CoA in the cytosol. Succinyl-Coa:Acetoacetate Coa-Transferase (EC 2.8.3.5), encoded by mhib:MHIB_08570 or mkn:MKAN_05630.
- H2O + Acetyl-CoA + Acetoacetyl-CoA => CoA + H+ + HMG-CoA in the cytosol. Hydroxymethylglutaryl Coa Synthase, Mitochondrial (EC 2.3.3.10, 4.1.3.5), encoded by myn:MyAD_16180.
- HMG-CoA => Acetyl-CoA + Acetoacetate in the cytosol. Hydroxymethylglutaryl Coenzyme A Lyase (EC 4.1.3.4), encoded by mkr:MKOR_19000.

Genes: bgm:CAL15_21115, mkr:MKOR_19000, plp:Ple7327_1006, mhib:MHIB_08570, mkn:MKAN_05630, myn:MyAD_16180